One subsystem of S50_minglc_871_04-11-2021 (andreas-wagner-uzh/community-assembly-2022), a genome-scale metabolic model of an organism or community that the file does not name: 4 reactions.
The model file names no subsystems; reactions are grouped by the subsystem or pathway that their identifiers have in BiGG, VMH, KEGG or MetaCyc, so a group may be only a fragment of its pathway.

1. Ethanolamine ammonia-lyase
   etha <-> NH3 + Acetaldehyde  (cytosol)

2. Acetylcholine aectylhydrolase
   H2O + Acetylcholine -> Acetate + chol  (cytosol)

3. Phosphocholine phosphohydrolase
   H2O + Phosphocholine -> Phosphate + chol  (cytosol)

4. sn-Glycerol-3-phosphate:oxygen 2-oxidoreductase
   O2 + Glycerol-3-phosphate <-> H2O2 + Glycerone-phosphate  (cytosol)

Subsystem: Glycerophospholipid metabolism